EcanceriGB1 (maureencarey/paradigm): Transport
Organism: an organism or community that the file does not name
97 reactions and 13 genes.
The model file names no subsystems; reactions are grouped by the subsystem or pathway that their identifiers have in BiGG, VMH, KEGG or MetaCyc, so a group may be only a fragment of its pathway.

1. Sulfate transport via ABC system, EC 3.6.3.25
   ATP [cytosol] + H2O [cytosol] + Sulfate [extracellular space] -> ADP [cytosol] + H+ [cytosol] + Phosphate [cytosol] + Sulfate [cytosol]
   Genes: ECANGB1_2072-t39_1-p1

2. Thiosulfate transport via ABC system, EC 3.6.3.25
   ATP [cytosol] + H2O [cytosol] + Thiosulfate [extracellular space] -> ADP [cytosol] + H+ [cytosol] + Phosphate [cytosol] + Thiosulfate [cytosol]
   Genes: ECANGB1_2072-t39_1-p1

3. D-methionine transport via ABC system
   ATP [cytosol] + H2O [cytosol] + D-Methionine [extracellular space] -> ADP [cytosol] + H+ [cytosol] + D-Methionine [cytosol] + Phosphate [cytosol]
   Genes: ECANGB1_2072-t39_1-p1

4. Glucomannan transport via ABC system
   ATP [cytosol] + Glucomannan (n=4 repeat units, glc beta-1,4 man) [extracellular space] + H2O [cytosol] -> ADP [cytosol] + Glucomannan (n=4 repeat units, glc beta-1,4 man) [cytosol] + H+ [cytosol] + Phosphate [cytosol]
   Genes: ECANGB1_2040-t39_1-p1

5. Glucomannan transport via ABC system
   ATP [cytosol] + Glucomannan (n=6 repeat units, glc beta-1,4 man) [extracellular space] + H2O [cytosol] -> ADP [cytosol] + Glucomannan (n=6 repeat units, glc beta-1,4 man) [cytosol] + H+ [cytosol] + Phosphate [cytosol]
   Genes: ECANGB1_2040-t39_1-p1

6. Spermidine transport via ABC system, EC 3.6.3.31
   ATP [cytosol] + H2O [cytosol] + Spermidine [extracellular space] -> ADP [cytosol] + H+ [cytosol] + Phosphate [cytosol] + Spermidine [cytosol]
   Genes: ECANGB1_2072-t39_1-p1

7. Iron (III) transport via ABC system, EC 3.6.3.30
   ATP [cytosol] + Iron (Fe3+) [extracellular space] + H2O [cytosol] -> ADP [cytosol] + Iron (Fe3+) [cytosol] + H+ [cytosol] + Phosphate [cytosol]
   Genes: ECANGB1_2040-t39_1-p1 or ECANGB1_2384-t39_1-p1 or ECANGB1_2776-t39_1-p1

8. Putrescine transport via ABC system, EC 3.6.3.31
   ATP [cytosol] + H2O [cytosol] + Putrescine [extracellular space] -> ADP [cytosol] + H+ [cytosol] + Phosphate [cytosol] + Putrescine [cytosol]
   Genes: ECANGB1_2072-t39_1-p1

9. Na+/K+ Exchanging ATPase, EC 3.6.3.9
   ATP [cytosol] + H2O [cytosol] + Potassium [extracellular space] + Sodium [cytosol] -> ADP [cytosol] + H+ [cytosol] + Potassium [cytosol] + Sodium [extracellular space] + Phosphate [cytosol]
   Genes: ECANGB1_2612-t39_1-p1

10. Galactomannan transport via ABC system
   ATP [cytosol] + Galactomannan(n=4 repeat units mannose, alpha-1,4 man) [extracellular space] + H2O [cytosol] -> ADP [cytosol] + Galactomannan(n=4 repeat units mannose, alpha-1,4 man) [cytosol] + H+ [cytosol] + Phosphate [cytosol]
   Genes: ECANGB1_2040-t39_1-p1

11. Calcium efflux  via ABC system, EC 3.6.3.8
   ATP [cytosol] + Calcium [cytosol] + H2O [cytosol] -> ADP [cytosol] + Calcium [extracellular space] + H+ [cytosol] + Phosphate [cytosol]
   Genes: ECANGB1_2230-t39_1-p1

12. Ferrichrome transport via ABC system
   ATP [cytosol] + Ferrichrome C24H38FeN9O11 [extracellular space] + H2O [cytosol] -> ADP [cytosol] + Ferrichrome C24H38FeN9O11 [cytosol] + H+ [cytosol] + Phosphate [cytosol]
   Genes: ECANGB1_2072-t39_1-p1

13. Iron  III  dicitrate transport via ABC system
   ATP [cytosol] + 2 Citrate [extracellular space] + Iron (Fe3+) [extracellular space] + H2O [cytosol] -> ADP [cytosol] + 2 Citrate [cytosol] + Iron (Fe3+) [cytosol] + H+ [cytosol] + Phosphate [cytosol]
   Genes: ECANGB1_2384-t39_1-p1

14. L-glutamine transport via ABC system, EC 3.6.3.21
   ATP [cytosol] + L-Glutamine [extracellular space] + H2O [cytosol] -> ADP [cytosol] + L-Glutamine [cytosol] + H+ [cytosol] + Phosphate [cytosol]
   Genes: ECANGB1_2040-t39_1-p1

15. Galactomannan transport via ABC system
   ATP [cytosol] + Galactomannan(n=6 repeat units mannose, alpha-1,4 man) [extracellular space] + H2O [cytosol] -> ADP [cytosol] + Galactomannan(n=6 repeat units mannose, alpha-1,4 man) [cytosol] + H+ [cytosol] + Phosphate [cytosol]
   Genes: ECANGB1_2040-t39_1-p1

16. Iron (II) transport via ABC system
   ATP [cytosol] + Fe2+ [extracellular space] + H2O [cytosol] -> ADP [cytosol] + Fe2+ [cytosol] + H+ [cytosol] + Phosphate [cytosol]
   Genes: ECANGB1_2776-t39_1-p1 or ECANGB1_508-t39_1-p1

17. L-glutamate transport via ABC system, EC 3.6.3.21
   ATP [cytosol] + L-Glutamate [extracellular space] + H2O [cytosol] -> ADP [cytosol] + L-Glutamate [cytosol] + H+ [cytosol] + Phosphate [cytosol]
   Genes: ECANGB1_2072-t39_1-p1

18. L-methionine transport via ABC system
   ATP [cytosol] + H2O [cytosol] + L-Methionine [extracellular space] -> ADP [cytosol] + H+ [cytosol] + L-Methionine [cytosol] + Phosphate [cytosol]
   Genes: ECANGB1_2072-t39_1-p1

19. Magnesium transport via ABC system, EC 3.6.3.2
   ATP [cytosol] + H2O [cytosol] + Magnesium [extracellular space] -> ADP [cytosol] + H+ [cytosol] + Magnesium [cytosol] + Phosphate [cytosol]
   Genes: ECANGB1_2230-t39_1-p1

20. L methionine R oxide transport via ABC system
   ATP [cytosol] + H2O [cytosol] + L methionine R oxide [extracellular space] -> ADP [cytosol] + H+ [cytosol] + L methionine R oxide [cytosol] + Phosphate [cytosol]
   Genes: ECANGB1_2072-t39_1-p1

21. L methionine S oxide transport via ABC system
   ATP [cytosol] + H2O [cytosol] + L Methionine S oxide [extracellular space] -> ADP [cytosol] + H+ [cytosol] + L Methionine S oxide [cytosol] + Phosphate [cytosol]
   Genes: ECANGB1_2072-t39_1-p1

22. Pyrophosphate energized proton pump, EC 3.6.1.1
   H2O [cytosol] + Diphosphate [cytosol] -> H+ [extracellular space] + 2 Phosphate [cytosol]

23. L aspartate reversible transport via proton symport
   L-Aspartate [extracellular space] + H+ [extracellular space] -> L-Aspartate [cytosol] + H+ [cytosol]

24. Molybdate transport via ABC system, EC 3.6.3.29
   ATP [cytosol] + H2O [cytosol] + Molybdate [extracellular space] -> ADP [cytosol] + H+ [cytosol] + Molybdate [cytosol] + Phosphate [cytosol]

25. L glutamate transport via proton symport  reversible
   L-Glutamate [extracellular space] + H+ [extracellular space] -> L-Glutamate [cytosol] + H+ [cytosol]

26. ATP synthase three protons for one ATP
   ADP [cytosol] + 3 H+ [extracellular space] + Phosphate [cytosol] -> ATP [cytosol] + H2O [cytosol] + 2 H+ [cytosol]

27. L-cysteine transport via ABC system, EC 3.6.3.21
   ATP [cytosol] + L-Cysteine [extracellular space] + H2O [cytosol] -> ADP [cytosol] + L-Cysteine [cytosol] + H+ [cytosol] + Phosphate [cytosol]

28. Heme transport via ABC system, EC 3.6.3.41
   ATP [cytosol] + H2O [cytosol] + Protoheme C34H30FeN4O4 [extracellular space] -> ADP [cytosol] + H+ [cytosol] + Protoheme C34H30FeN4O4 [cytosol] + Phosphate [cytosol]

29. Nickel transport via ABC system, EC 3.6.3.24
   ATP [cytosol] + H2O [cytosol] + Nickel [extracellular space] -> ADP [cytosol] + H+ [cytosol] + Nickel [cytosol] + Phosphate [cytosol]

30. Fatty-acid--CoA ligase (butanoate transport via vectoral Co-A coupling)
   ATP [cytosol] + Butyrate (n-C4:0) [extracellular space] + Coenzyme A [cytosol] + H+ [extracellular space] -> AMP [cytosol] + Butanoyl-CoA [cytosol] + H+ [cytosol] + Diphosphate [cytosol]
   Genes: ECANGB1_2528-t39_1-p1

31. Copper (Cu +1) ABC transporter (periplasm)
   ATP [cytosol] + Cu+ [cytosol] + H2O [cytosol] -> ADP [cytosol] + Cu+ [extracellular space] + H+ [cytosol] + Phosphate [cytosol]
   Genes: ECANGB1_1266-t39_1-p1 or ECANGB1_1645-t39_1-p1

32. Ferroxamine transport via ABC system (periplasm)
   ATP [cytosol] + Generic ferrioxamine-Fe-III [extracellular space] + H2O [cytosol] -> ADP [cytosol] + Generic ferrioxamine-Fe-III [cytosol] + H+ [cytosol] + Phosphate [cytosol]
   Genes: ECANGB1_2384-t39_1-p1

33. Core oligosaccharide lipid A transport via ABC system (periplasm)
   ATP [cytosol] + Core oligosaccharide lipid A [cytosol] + H2O [cytosol] -> ADP [cytosol] + Core oligosaccharide lipid A [extracellular space] + H+ [cytosol] + Phosphate [cytosol]
   Genes: ECANGB1_2769-t39_1-p1 or ECANGB1_2776-t39_1-p1

34. Coprogen transport via ABC system (periplasm)
   ATP [cytosol] + Coprogen [extracellular space] + H2O [cytosol] -> ADP [cytosol] + Coprogen [cytosol] + H+ [cytosol] + Phosphate [cytosol]
   Genes: ECANGB1_2384-t39_1-p1

35. Chromate transport via ABC system (periplasm)
   ATP [cytosol] + Chromate [extracellular space] + H2O [cytosol] -> ADP [cytosol] + Chromate [cytosol] + H+ [cytosol] + Phosphate [cytosol]
   Genes: ECANGB1_2072-t39_1-p1

36. Fatty-acid--CoA ligase (isobutanoate transport via vectoral Co-A coupling)
   ATP [cytosol] + Coenzyme A [cytosol] + H+ [extracellular space] + Isobutyrate [extracellular space] -> AMP [cytosol] + H+ [cytosol] + Isobutyryl-CoA [cytosol] + Diphosphate [cytosol]
   Genes: ECANGB1_2528-t39_1-p1

37. Iron (III) transport via ABC system (GTP) (periplasm)
   Iron (Fe3+) [extracellular space] + GTP [cytosol] + H2O [cytosol] -> Iron (Fe3+) [cytosol] + GDP [cytosol] + H+ [cytosol] + Phosphate [cytosol]
   Genes: ECANGB1_1807-t39_1-p1

38. Fatty-acid--CoA ligase (isovalerate transport via vectoral Co-A coupling)
   3-Methylbutanoic acid [extracellular space] + ATP [cytosol] + Coenzyme A [cytosol] + H+ [extracellular space] -> AMP [cytosol] + H+ [cytosol] + Isovaleryl-CoA [cytosol] + Diphosphate [cytosol]
   Genes: ECANGB1_2528-t39_1-p1

39. Fatty-acid--CoA ligase (pentanoate / valerate transport via vectoral Co-A coupling)
   ATP [cytosol] + Coenzyme A [cytosol] + H+ [extracellular space] + Pentanoate [extracellular space] -> AMP [cytosol] + H+ [cytosol] + Diphosphate [cytosol] + Pentanoyl-CoA [cytosol]
   Genes: ECANGB1_2528-t39_1-p1

40. Geobacter metallireucens modelified lipid A transport via ABC system (periplasm)
   ATP [cytosol] + H2O [cytosol] + Heptosyl-glucosyl-heptosyl-heptosyl-kdo2-lipidA [cytosol] -> ADP [cytosol] + H+ [cytosol] + Heptosyl-glucosyl-heptosyl-heptosyl-kdo2-lipidA [extracellular space] + Phosphate [cytosol]
   Genes: ECANGB1_2776-t39_1-p1

41. Geobacter metallireucens modelified lipid A transport via ABC system (periplasm)
   ATP [cytosol] + H2O [cytosol] + Heptosyl-glucosyl-heptosyl-heptosyl-kdo2-lipidA (glucosediamine) [cytosol] -> ADP [cytosol] + H+ [cytosol] + Heptosyl-glucosyl-heptosyl-heptosyl-kdo2-lipidA (glucosediamine) [extracellular space] + Phosphate [cytosol]
   Genes: ECANGB1_2776-t39_1-p1

42. Phosphatidate transport via ABC system (n-C14:0, periplasm)
   ATP [cytosol] + H2O [cytosol] + 1,2-ditetradecanoyl-sn-glycerol 3-phosphate [cytosol] -> ADP [cytosol] + H+ [cytosol] + 1,2-ditetradecanoyl-sn-glycerol 3-phosphate [extracellular space] + Phosphate [cytosol]
   Genes: ECANGB1_2769-t39_1-p1 or ECANGB1_2776-t39_1-p1

43. Enterochelin transport2 via ABC system periplasm
   ATP [cytosol] + Enterochelin [cytosol] + H2O [cytosol] -> ADP [cytosol] + Enterochelin [extracellular space] + H+ [cytosol] + Phosphate [cytosol]
   Genes: ECANGB1_1800-t39_1-p1

44. Phosphatidate transport via ABC system (n-C16:0, periplasm)
   ATP [cytosol] + H2O [cytosol] + 1,2-dihexadecanoyl-sn-glycerol 3-phosphate [cytosol] -> ADP [cytosol] + H+ [cytosol] + 1,2-dihexadecanoyl-sn-glycerol 3-phosphate [extracellular space] + Phosphate [cytosol]
   Genes: ECANGB1_2769-t39_1-p1 or ECANGB1_2776-t39_1-p1

45. Phosphatidylethanolamine transport via ABC system (n-C14:0, periplasm)
   ATP [cytosol] + H2O [cytosol] + Phosphatidylethanolamine (ditetradecanoyl, n-C14:0) [cytosol] -> ADP [cytosol] + H+ [cytosol] + Phosphatidylethanolamine (ditetradecanoyl, n-C14:0) [extracellular space] + Phosphate [cytosol]
   Genes: ECANGB1_2769-t39_1-p1 or ECANGB1_2776-t39_1-p1

46. Phosphatidylglycerol transport via ABC system (n-C16:0, periplasm)
   ATP [cytosol] + H2O [cytosol] + Phosphatidylglycerol (dihexadecanoyl, n-C16:0) [cytosol] -> ADP [cytosol] + H+ [cytosol] + Phosphatidylglycerol (dihexadecanoyl, n-C16:0) [extracellular space] + Phosphate [cytosol]
   Genes: ECANGB1_2769-t39_1-p1 or ECANGB1_2776-t39_1-p1

47. Phosphatidylglycerophosphate transport via ABC system (n-C12:0, periplasm)
   ATP [cytosol] + H2O [cytosol] + Phosphatidylglycerophosphate (didodecanoyl, n-C12:0) [cytosol] -> ADP [cytosol] + H+ [cytosol] + Phosphatidylglycerophosphate (didodecanoyl, n-C12:0) [extracellular space] + Phosphate [cytosol]
   Genes: ECANGB1_2769-t39_1-p1 or ECANGB1_2776-t39_1-p1

48. Phosphatidylglycerophosphate transport via ABC system (n-C14:1, periplasm)
   ATP [cytosol] + H2O [cytosol] + Phosphatidylglycerophosphate (ditetradec-7-enoyl, n-C14:1) [cytosol] -> ADP [cytosol] + H+ [cytosol] + Phosphatidylglycerophosphate (ditetradec-7-enoyl, n-C14:1) [extracellular space] + Phosphate [cytosol]
   Genes: ECANGB1_2769-t39_1-p1 or ECANGB1_2776-t39_1-p1

49. KDO(2)-lipid IV A transport via ABC system (periplasm)
   ATP [cytosol] + H2O [cytosol] + KDO(2)-lipid IV(A) [cytosol] -> ADP [cytosol] + H+ [cytosol] + KDO(2)-lipid IV(A) [extracellular space] + Phosphate [cytosol]
   Genes: ECANGB1_2769-t39_1-p1 or ECANGB1_2776-t39_1-p1

50. Phosphatidate transport via ABC system (n-C16:1, periplasm)
   ATP [cytosol] + H2O [cytosol] + 1,2-dihexadec-9-enoyl-sn-glycerol 3-phosphate [cytosol] -> ADP [cytosol] + H+ [cytosol] + 1,2-dihexadec-9-enoyl-sn-glycerol 3-phosphate [extracellular space] + Phosphate [cytosol]
   Genes: ECANGB1_2769-t39_1-p1 or ECANGB1_2776-t39_1-p1

51. Sulfite transport via ABC system (periplasm)
   ATP [cytosol] + H2O [cytosol] + Sulfite [extracellular space] -> ADP [cytosol] + H+ [cytosol] + Phosphate [cytosol] + Sulfite [cytosol]
   Genes: ECANGB1_2072-t39_1-p1

52. Fatty-acid-CoA ligase (tetradecanoate transport via vectoral Co-A coupling)
   ATP [cytosol] + Coenzyme A [cytosol] + H+ [extracellular space] + Tetradecanoate (n-C14:0) [extracellular space] -> AMP [cytosol] + H+ [cytosol] + Diphosphate [cytosol] + Tetradecanoyl-CoA (n-C14:0CoA) [cytosol]
   Genes: ECANGB1_2528-t39_1-p1

53. Phosphatidylethanolamine transport via ABC system (n-C14:1, periplasm)
   ATP [cytosol] + H2O [cytosol] + Phosphatidylethanolamine (ditetradec-7-enoyl, n-C14:1) [cytosol] -> ADP [cytosol] + H+ [cytosol] + Phosphatidylethanolamine (ditetradec-7-enoyl, n-C14:1) [extracellular space] + Phosphate [cytosol]
   Genes: ECANGB1_2769-t39_1-p1 or ECANGB1_2776-t39_1-p1

54. Fatty-acid-CoA ligase (tetradecenoate transport via vectoral Co-A coupling)
   ATP [cytosol] + Coenzyme A [cytosol] + H+ [extracellular space] + Tetradecenoate (n-C14:1) [extracellular space] -> AMP [cytosol] + H+ [cytosol] + Diphosphate [cytosol] + Tetradecenoyl-CoA (n-C14:1CoA) [cytosol]
   Genes: ECANGB1_2528-t39_1-p1

55. Fatty-acid-CoA ligase (hexadecanoate transport via vectoral Co-A coupling)
   ATP [cytosol] + Coenzyme A [cytosol] + H+ [extracellular space] + Hexadecanoate (n-C16:0) [extracellular space] -> AMP [cytosol] + H+ [cytosol] + Palmitoyl-CoA (n-C16:0CoA) [cytosol] + Diphosphate [cytosol]
   Genes: ECANGB1_2528-t39_1-p1

56. Tripeptide (LalaDgluMdap) transport via ABC system (periplasm)
   L-alanine-D-glutamate-meso-2,6-diaminoheptanedioate [extracellular space] + ATP [cytosol] + H2O [cytosol] -> L-alanine-D-glutamate-meso-2,6-diaminoheptanedioate [cytosol] + ADP [cytosol] + H+ [cytosol] + Phosphate [cytosol]
   Genes: ECANGB1_2040-t39_1-p1

57. Fatty-acid-CoA ligase (octadecenoate transport via vectoral Co-A coupling)
   ATP [cytosol] + Coenzyme A [cytosol] + H+ [extracellular space] + Octadecenoate (n-C18:1) [extracellular space] -> AMP [cytosol] + H+ [cytosol] + Octadecenoyl-CoA (n-C18:1CoA) [cytosol] + Diphosphate [cytosol]
   Genes: ECANGB1_2528-t39_1-p1

58. Phosphatidylglycerol transport via ABC system (n-C16:1, periplasm)
   ATP [cytosol] + H2O [cytosol] + Phosphatidylglycerol (dihexadec-9-enoyl, n-C16:1) [cytosol] -> ADP [cytosol] + H+ [cytosol] + Phosphatidylglycerol (dihexadec-9-enoyl, n-C16:1) [extracellular space] + Phosphate [cytosol]
   Genes: ECANGB1_2769-t39_1-p1 or ECANGB1_2776-t39_1-p1

59. Fatty-acid-CoA ligase (hexanoate transport via vectoral Co-A coupling)
   ATP [cytosol] + Coenzyme A [cytosol] + H+ [extracellular space] + Hexanoate (n-C6:0) [extracellular space] -> AMP [cytosol] + H+ [cytosol] + Hexanoyl-CoA (n-C6:0CoA) [cytosol] + Diphosphate [cytosol]
   Genes: ECANGB1_2528-t39_1-p1

60. Phosphatidylglycerophosphate transport via ABC system (n-C16:0, periplasm)
   ATP [cytosol] + H2O [cytosol] + Phosphatidylglycerophosphate (dihexadecanoyl, n-C16:0) [cytosol] -> ADP [cytosol] + H+ [cytosol] + Phosphatidylglycerophosphate (dihexadecanoyl, n-C16:0) [extracellular space] + Phosphate [cytosol]
   Genes: ECANGB1_2769-t39_1-p1 or ECANGB1_2776-t39_1-p1

61. Phosphatidylglycerophosphate transport via ABC system (n-C18:1, periplasm)
   ATP [cytosol] + H2O [cytosol] + Phosphatidylglycerophosphate (dioctadec-11-enoyl, n-C18:1) [cytosol] -> ADP [cytosol] + H+ [cytosol] + Phosphatidylglycerophosphate (dioctadec-11-enoyl, n-C18:1) [extracellular space] + Phosphate [cytosol]
   Genes: ECANGB1_2769-t39_1-p1 or ECANGB1_2776-t39_1-p1

62. Ferrichrome transport via ABC system (periplasm)
   ATP [cytosol] + Ferrichrome [extracellular space] + H2O [cytosol] -> ADP [cytosol] + Ferrichrome [cytosol] + H+ [cytosol] + Phosphate [cytosol]
   Genes: ECANGB1_2384-t39_1-p1

63. Phosphatidylglycerol transport via ABC system (n-C18:0, periplasm)
   ATP [cytosol] + H2O [cytosol] + Phosphatidylglycerol (dioctadecanoyl, n-C18:0) [cytosol] -> ADP [cytosol] + H+ [cytosol] + Phosphatidylglycerol (dioctadecanoyl, n-C18:0) [extracellular space] + Phosphate [cytosol]
   Genes: ECANGB1_2769-t39_1-p1 or ECANGB1_2776-t39_1-p1

64. D-alanyl-D-alanine (DalaDala) transport via ABC system (periplasm)
   D-Alanyl-D-alanine [extracellular space] + ATP [cytosol] + H2O [cytosol] -> ADP [cytosol] + D-Alanyl-D-alanine [cytosol] + H+ [cytosol] + Phosphate [cytosol]
   Genes: ECANGB1_2384-t39_1-p1

65. Phosphatidylglycerophosphate transport via ABC system (n-C14:0, periplasm)
   ATP [cytosol] + H2O [cytosol] + Phosphatidylglycerophosphate (ditetradecanoyl, n-C14:0) [cytosol] -> ADP [cytosol] + H+ [cytosol] + Phosphatidylglycerophosphate (ditetradecanoyl, n-C14:0) [extracellular space] + Phosphate [cytosol]
   Genes: ECANGB1_2769-t39_1-p1 or ECANGB1_2776-t39_1-p1

66. Fatty-acid-CoA ligase (decanoate transport via vectoral Co-A coupling)
   ATP [cytosol] + Coenzyme A [cytosol] + Decanoate (n-C10:0) [extracellular space] + H+ [extracellular space] -> AMP [cytosol] + Decanoyl-CoA (n-C10:0CoA) [cytosol] + H+ [cytosol] + Diphosphate [cytosol]
   Genes: ECANGB1_2528-t39_1-p1

67. Lipid (cold) A transport via ABC system (periplasm)
   ATP [cytosol] + H2O [cytosol] + Cold adapted KDO(2)-lipid (A) [cytosol] -> ADP [cytosol] + H+ [cytosol] + Cold adapted KDO(2)-lipid (A) [extracellular space] + Phosphate [cytosol]
   Genes: ECANGB1_2769-t39_1-p1 or ECANGB1_2776-t39_1-p1

68. Fatty-acid-CoA ligase (hexadecenoate transport via vectoral Co-A coupling)
   ATP [cytosol] + Coenzyme A [cytosol] + H+ [extracellular space] + Hexadecenoate (n-C16:1) [extracellular space] -> AMP [cytosol] + H+ [cytosol] + Hexadecenoyl-CoA (n-C16:1CoA) [cytosol] + Diphosphate [cytosol]
   Genes: ECANGB1_2528-t39_1-p1

69. Lipid A transport via ABC system (periplasm)
   ATP [cytosol] + H2O [cytosol] + KDO(2)-lipid (A) [cytosol] -> ADP [cytosol] + H+ [cytosol] + KDO(2)-lipid (A) [extracellular space] + Phosphate [cytosol]
   Genes: ECANGB1_2769-t39_1-p1 or ECANGB1_2776-t39_1-p1

70. Fatty-acid-CoA ligase (octadecanoate transport via vectoral Co-A coupling)
   ATP [cytosol] + Coenzyme A [cytosol] + H+ [extracellular space] + Octadecanoate (n-C18:0) [extracellular space] -> AMP [cytosol] + H+ [cytosol] + Diphosphate [cytosol] + Stearoyl-CoA (n-C18:0CoA) [cytosol]
   Genes: ECANGB1_2528-t39_1-p1

71. Ferric-dicitrate transport via ABC system (periplasm)
   ATP [cytosol] + Fe(III)hydroxamate [extracellular space] + H2O [cytosol] -> ADP [cytosol] + Fe(III)hydroxamate [cytosol] + H+ [cytosol] + Phosphate [cytosol]
   Genes: ECANGB1_2384-t39_1-p1

72. Fatty-acid-CoA ligase (dodecanoate transport via vectoral Co-A coupling)
   ATP [cytosol] + Coenzyme A [cytosol] + Dodecanoate (n-C12:0) [extracellular space] + H+ [extracellular space] -> AMP [cytosol] + Dodecanoyl-CoA (n-C12:0CoA) [cytosol] + H+ [cytosol] + Diphosphate [cytosol]
   Genes: ECANGB1_2528-t39_1-p1

73. Phosphatidate transport via ABC system (n-C14:1, periplasm)
   ATP [cytosol] + H2O [cytosol] + 1,2-ditetradec-7-enoyl-sn-glycerol 3-phosphate [cytosol] -> ADP [cytosol] + H+ [cytosol] + 1,2-ditetradec-7-enoyl-sn-glycerol 3-phosphate [extracellular space] + Phosphate [cytosol]
   Genes: ECANGB1_2769-t39_1-p1 or ECANGB1_2776-t39_1-p1

74. Fatty-acid-CoA ligase (octanoate transport via vectoral Co-A coupling)
   ATP [cytosol] + Coenzyme A [cytosol] + H+ [extracellular space] + Octanoate (n-C8:0) [extracellular space] -> AMP [cytosol] + H+ [cytosol] + Octanoyl-CoA (n-C8:0CoA) [cytosol] + Diphosphate [cytosol]
   Genes: ECANGB1_2528-t39_1-p1

75. Tetrapeptide (LalaDgluMdapDala) transport via ABC system (periplasm)
   L-alanine-D-glutamate-meso-2,6-diaminoheptanedioate-D-alanine [extracellular space] + ATP [cytosol] + H2O [cytosol] -> L-alanine-D-glutamate-meso-2,6-diaminoheptanedioate-D-alanine [cytosol] + ADP [cytosol] + H+ [cytosol] + Phosphate [cytosol]
   Genes: ECANGB1_2040-t39_1-p1

76. Aerobactin transport via ABC system (periplasm)
   Aerobactin [extracellular space] + ATP [cytosol] + H2O [cytosol] -> ADP [cytosol] + Aerobactin [cytosol] + H+ [cytosol] + Phosphate [cytosol]
   Genes: ECANGB1_2384-t39_1-p1

77. Tungstate transport via ABC system (periplasm)
   ATP [cytosol] + H2O [cytosol] + Tungstate [extracellular space] -> ADP [cytosol] + H+ [cytosol] + Phosphate [cytosol] + Tungstate [cytosol]
   Genes: ECANGB1_2072-t39_1-p1

78. Phosphatidylethanolamine transport via ABC system (n-C16:0, periplasm)
   ATP [cytosol] + H2O [cytosol] + Phosphatidylethanolamine (dihexadecanoyl, n-C16:0) [cytosol] -> ADP [cytosol] + H+ [cytosol] + Phosphatidylethanolamine (dihexadecanoyl, n-C16:0) [extracellular space] + Phosphate [cytosol]
   Genes: ECANGB1_2769-t39_1-p1 or ECANGB1_2776-t39_1-p1

79. Phosphatidylethanolamine transport via ABC system (n-C16:1, periplasm)
   ATP [cytosol] + H2O [cytosol] + Phosphatidylethanolamine (dihexadec-9enoyl, n-C16:1) [cytosol] -> ADP [cytosol] + H+ [cytosol] + Phosphatidylethanolamine (dihexadec-9enoyl, n-C16:1) [extracellular space] + Phosphate [cytosol]
   Genes: ECANGB1_2769-t39_1-p1 or ECANGB1_2776-t39_1-p1

80. Phosphatidylglycerol transport via ABC system (n-C12:0, periplasm)
   ATP [cytosol] + H2O [cytosol] + Phosphatidylglycerol (didodecanoyl, n-C12:0) [cytosol] -> ADP [cytosol] + H+ [cytosol] + Phosphatidylglycerol (didodecanoyl, n-C12:0) [extracellular space] + Phosphate [cytosol]
   Genes: ECANGB1_2769-t39_1-p1 or ECANGB1_2776-t39_1-p1

81. Phosphatidylglycerol transport via ABC system (n-C14:0, periplasm)
   ATP [cytosol] + H2O [cytosol] + Phosphatidylglycerol (ditetradecanoyl, n-C14:0) [cytosol] -> ADP [cytosol] + H+ [cytosol] + Phosphatidylglycerol (ditetradecanoyl, n-C14:0) [extracellular space] + Phosphate [cytosol]
   Genes: ECANGB1_2769-t39_1-p1 or ECANGB1_2776-t39_1-p1

82. Phosphatidylglycerol transport via ABC system (n-C18:1, periplasm)
   ATP [cytosol] + H2O [cytosol] + Phosphatidylglycerol (dioctadec-11-enoyl, n-C18:1) [cytosol] -> ADP [cytosol] + H+ [cytosol] + Phosphatidylglycerol (dioctadec-11-enoyl, n-C18:1) [extracellular space] + Phosphate [cytosol]
   Genes: ECANGB1_2769-t39_1-p1 or ECANGB1_2776-t39_1-p1

83. Phosphatidylglycerophosphate transport via ABC system (n-C16:1, periplasm)
   ATP [cytosol] + H2O [cytosol] + Phosphatidylglycerophosphate (dihexadec-9-enoyl, n-C16:1) [cytosol] -> ADP [cytosol] + H+ [cytosol] + Phosphatidylglycerophosphate (dihexadec-9-enoyl, n-C16:1) [extracellular space] + Phosphate [cytosol]
   Genes: ECANGB1_2769-t39_1-p1 or ECANGB1_2776-t39_1-p1

84. Phosphatidylglycerophosphate transport via ABC system (n-C18:0, periplasm)
   ATP [cytosol] + H2O [cytosol] + Phosphatidylglycerophosphate (dioctadecanoyl, n-C18:0) [cytosol] -> ADP [cytosol] + H+ [cytosol] + Phosphatidylglycerophosphate (dioctadecanoyl, n-C18:0) [extracellular space] + Phosphate [cytosol]
   Genes: ECANGB1_2769-t39_1-p1 or ECANGB1_2776-t39_1-p1

85. Phosphatidate transport via ABC system (n-C12:0, periplasm)
   ATP [cytosol] + H2O [cytosol] + 1,2-didodecanoyl-sn-glycerol 3-phosphate [cytosol] -> ADP [cytosol] + H+ [cytosol] + 1,2-didodecanoyl-sn-glycerol 3-phosphate [extracellular space] + Phosphate [cytosol]
   Genes: ECANGB1_2769-t39_1-p1 or ECANGB1_2776-t39_1-p1

86. Phosphatidate transport via ABC system (n-C18:0, periplasm)
   ATP [cytosol] + H2O [cytosol] + 1,2-dioctadecanoyl-sn-glycerol 3-phosphate [cytosol] -> ADP [cytosol] + H+ [cytosol] + 1,2-dioctadecanoyl-sn-glycerol 3-phosphate [extracellular space] + Phosphate [cytosol]
   Genes: ECANGB1_2769-t39_1-p1 or ECANGB1_2776-t39_1-p1

87. Phosphatidate transport via ABC system (n-C18:1, periplasm)
   ATP [cytosol] + H2O [cytosol] + 1,2-dioctadec-11-enoyl-sn-glycerol 3-phosphate [cytosol] -> ADP [cytosol] + H+ [cytosol] + 1,2-dioctadec-11-enoyl-sn-glycerol 3-phosphate [extracellular space] + Phosphate [cytosol]
   Genes: ECANGB1_2769-t39_1-p1 or ECANGB1_2776-t39_1-p1

88. Phosphatidylethanolamine transport via ABC system (n-C12:0, periplasm)
   ATP [cytosol] + H2O [cytosol] + Phosphatidylethanolamine (didodecanoyl, n-C12:0) [cytosol] -> ADP [cytosol] + H+ [cytosol] + Phosphatidylethanolamine (didodecanoyl, n-C12:0) [extracellular space] + Phosphate [cytosol]
   Genes: ECANGB1_2769-t39_1-p1 or ECANGB1_2776-t39_1-p1

89. Phosphatidylethanolamine transport via ABC system (n-C18:0, periplasm)
   ATP [cytosol] + H2O [cytosol] + Phosphatidylethanolamine (dioctadecanoyl, n-C18:0) [cytosol] -> ADP [cytosol] + H+ [cytosol] + Phosphatidylethanolamine (dioctadecanoyl, n-C18:0) [extracellular space] + Phosphate [cytosol]
   Genes: ECANGB1_2769-t39_1-p1 or ECANGB1_2776-t39_1-p1

90. Phosphatidylethanolamine transport via ABC system (n-C18:1, periplasm)
   ATP [cytosol] + H2O [cytosol] + Phosphatidylethanolamine (dioctadec-11-enoyl, n-C18:1) [cytosol] -> ADP [cytosol] + H+ [cytosol] + Phosphatidylethanolamine (dioctadec-11-enoyl, n-C18:1) [extracellular space] + Phosphate [cytosol]
   Genes: ECANGB1_2769-t39_1-p1 or ECANGB1_2776-t39_1-p1

91. Phosphatidylglycerol transport via ABC system (n-C14:1, periplasm)
   ATP [cytosol] + H2O [cytosol] + Phosphatidylglycerol (ditetradec-7-enoyl, n-C14:1) [cytosol] -> ADP [cytosol] + H+ [cytosol] + Phosphatidylglycerol (ditetradec-7-enoyl, n-C14:1) [extracellular space] + Phosphate [cytosol]
   Genes: ECANGB1_2769-t39_1-p1 or ECANGB1_2776-t39_1-p1

92. Protein_t
   protein [cytosol] -> protein [extracellular]

93. dgl_prod6
   1,2-Diacyl-sn-glycerol (dihexadec-9-enoyl, n-C16:1) -> diacyl - phosphatidylglycerol (total)  (cytosol)

94. dgl_prod5
   1,2-Diacyl-sn-glycerol (dihexadecanoyl, n-C16:0) -> diacyl - phosphatidylglycerol (total)  (cytosol)

95. dgl_prod8
   1,2-Diacyl-sn-glycerol (dioctadec-11-enoyl, n-C18:1) -> diacyl - phosphatidylglycerol (total)  (cytosol)

96. dgl_prod7
   1,2-Diacyl-sn-glycerol (dioctadecanoyl, n-C18:0) -> diacyl - phosphatidylglycerol (total)  (cytosol)

97. Facilitated diffusion
   Folate [extracellular space] <-> Folate [cytosol]

Genes: ECANGB1_2072-t39_1-p1, ECANGB1_2040-t39_1-p1, ECANGB1_2384-t39_1-p1, ECANGB1_2776-t39_1-p1, ECANGB1_2612-t39_1-p1, ECANGB1_2230-t39_1-p1, ECANGB1_508-t39_1-p1, ECANGB1_2528-t39_1-p1, ECANGB1_1266-t39_1-p1, ECANGB1_1645-t39_1-p1, ECANGB1_2769-t39_1-p1, ECANGB1_1807-t39_1-p1, ECANGB1_1800-t39_1-p1